# De Novo Triacylglycerol Biosynthesis TG(16:1(9Z)/24:1(15Z)/22:5(4Z,7Z,10Z,13Z,16Z)) (PW172528)

Organism: Rattus norvegicus
Category: Metabolic
Propagated by homology from PW022309

## Reactions among these elements
1. Dihydroxyacetone phosphate + NADH => Glycerol 3-phosphate + NAD; catalyst: Glycerol-3-phosphate dehydrogenase [NAD(+)], cytoplasmic
2. Palmitoleyl-CoA + Glycerol 3-phosphate => Coenzyme A + LysoPA(16:1(9Z)/0:0); catalyst: Glycerol-3-phosphate acyltransferase (Gpat2), glycerol-3-phosphate acyltransferase
3. LysoPA(16:1(9Z)/0:0) + Nervonoyl-CoA => Coenzyme A + PA(16:1(9Z)/24:1(15Z)); catalyst: 1-Acyl-sn-glycerol-3-phosphate acyltransferase
4. PA(16:1(9Z)/24:1(15Z)) + Water => DG(16:1(9Z)/24:1(15Z)/0:0) + Phosphate; catalyst: Phosphatidate phosphatase
5. DG(16:1(9Z)/24:1(15Z)/0:0) + Osbondoyl-CoA => TG(16:1(9Z)/24:1(15Z)/22:5(4Z,7Z,10Z,13Z,16Z)) + Coenzyme A; catalyst: Diacylglycerol O-acyltransferase

## Proteins
Glycerol-3-phosphate dehydrogenase [NAD(+)], cytoplasmic (Gpd1, Q5I0F4)

## Metabolites
Coenzyme A; DG(16:1(9Z)/24:1(15Z)/0:0); Dihydroxyacetone phosphate; Glycerol 3-phosphate; Hydrogen Ion; LysoPA(16:1(9Z)/0:0); NAD; NADH; Nervonoyl-CoA; Osbondoyl-CoA; PA(16:1(9Z)/24:1(15Z)); Palmitoleyl-CoA; Phosphate; TG(16:1(9Z)/24:1(15Z)/22:5(4Z,7Z,10Z,13Z,16Z)); Water

## Description
A triglyceride (TG, triacylglycerol, TAG, or triacylglyceride) is an ester derived from glycerol and three fatty acids. Triglycerides are the main constituents of body fat in humans and other animals, as well as vegetable fat. They are also present in the blood to enable the bidirectional transference of adipose fat and blood glucose from the liver, and are a major component of human skin oils. (Wikipedia) De novo biosynthesis of triglycerides is also known as the phosphatidic acid pathway, and it is mainly associated with the liver and adipose tissue. All membrane-localized enzymes are coloured dark green in the image. First, dihydroxyacetone phosphate (or glycerone phosphate) from glycolysis is used by the cytosolic enzyme glycerol-3-phosphate dehydrogenase [NAD(+)] to synthesize sn-glycerol 3-phosphate. Second, the mitochondrial outer membrane enzyme glycerol-3-phosphate acyltransferase esterifies an acyl-group to the sn-1 position of sn-glycerol 3-phosphate to form 1-acyl-sn-glycerol 3-phosphate (lysophosphatidic acid or LPA). The next three steps are localized to the endoplasmic reticulum membrane. The enzyme 1-acyl-sn-glycerol-3-phosphate acyltransferase converts LPA into phosphatidic acid (1,2-diacyl-sn-glycerol 3-phosphate) by esterifying an acyl-group to the sn-2 position of the glycerol backbone. Next, magnesium-dependent phosphatidate phosphatase catalyzes the conversion of phosphatidic acid into diacylglycerol. Last, the enzyme diacylglycerol O-acyltransferase synthesizes triacylglycerol from diacylglycerol and a fatty acyl-CoA.